iEco1335_W3110 (laurashub/BMI206IndividualProject): Methionine Metabolism
Organism: an organism or community that the file does not name
14 reactions and 14 genes.

1. homoserine O-succinyltransferase (r_HSST), EC 2.3.1.46
   L-Homoserine + Succinyl-CoA => Coenzyme A + O-Succinyl-L-homoserine  (cytosol)
   Genes: ECK4005

2. O-succinylhomoserine lyase (L-cysteine) (r_SHSL1), EC 4.2.99.9
   L-Cysteine + O-Succinyl-L-homoserine => L-Cystathionine + H+ + Succinate  (cytosol)
   Genes: ECK3931

3. cystathionine b-lyase (r_CYSTL), EC 4.4.1.8
   L-Cystathionine + H2O => L-Homocysteine + Ammonium + Pyruvate  (cytosol)
   Genes: (ECK1617) or (ECK3000)

4. homocysteine S-methyltransferase (r_HCYSMT), EC 2.1.1.10
   S-Adenosyl-L-methionine + L-Homocysteine => S-Adenosyl-L-homocysteine + H+ + L-Methionine  (cytosol)
   Genes: ECK0263

5. S-adenosylhomocysteine nucleosidase (r_AHCYSNS), EC 3.2.2.9
   S-Adenosyl-L-homocysteine + H2O => Adenine + S-Ribosyl-L-homocysteine  (cytosol)
   Genes: ECK0158

6. S-ribosylhomocysteine cleavage enzyme (r_RHCCE)
   S-Ribosyl-L-homocysteine => 4,5-dihydroxy-2,3-pentanedione + L-Homocysteine  (cytosol)
   Genes: ECK2681

7. 4,5-dihydroxy-2,3-pentanedione cyclization (spontaneous) (r_DHPTDCS)
   4,5-dihydroxy-2,3-pentanedione => H2O + 4-hydroxy-5-methyl-3(2H)-furanone  (cytosol)
   Genes: none (spontaneous)

8. Homocysteine Methyltransferase (r_HCYSMT2)
   L-Homocysteine + S-Methyl-L-methionine => H+ + 2 L-Methionine  (cytosol)
   Genes: ECK0263

9. methionine adenosyltransferase (r_METAT), EC 2.5.1.6
   ATP + H2O + L-Methionine => S-Adenosyl-L-methionine + Phosphate + Diphosphate  (cytosol)
   Genes: ECK2937

10. methionine oxidation (spontaneous) (r_METOX1S)
   Hydrogen peroxide + L-Methionine => H2O + L-Methionine Sulfoxide  (cytosol)
   Genes: none (spontaneous)

11. L-methionine-S-oxide reductase (r_METSOXR1), EC 1.8.4.5
   L-Methionine Sulfoxide + Reduced thioredoxin => H2O + L-Methionine + Oxidized thioredoxin  (cytosol)
   Genes: (ECK2580 and ECK4215) or (ECK3773 and ECK4215)

12. methionine oxidation 2 (spontaneous) (r_METOX2S)
   Hydrogen peroxide + L-Methionine => H2O + L-methionine-R-sulfoxide  (cytosol)
   Genes: none (spontaneous)

13. L-methionine-R-sulfoxide reductase (r_METSOXR2)
   L-methionine-R-sulfoxide + Reduced thioredoxin => H2O + L-Methionine + Oxidized thioredoxin  (cytosol)
   Genes: (ECK1776 and ECK2580) or (ECK1776 and ECK3773)

14. methionine synthase (r_METS), EC 2.1.1.13
   5-Methyltetrahydrofolate + L-Homocysteine => H+ + L-Methionine + 5,6,7,8-Tetrahydrofolate  (cytosol)
   Genes: (ECK4011) or (ECK3823)

Genes: ECK0158, ECK1617, ECK3000, ECK0263, ECK4005, ECK2937, ECK4011, ECK3823, ECK2580, ECK4215, ECK3773, ECK1776, ECK2681, ECK3931